One subsystem of model_lp12 (SystemsBioinformatics/pub-data), a genome-scale metabolic model of Lactiplantibacillus plantarum WCFS1: 28 reactions and 32 genes.

- (2R)-3-Sulfolactate + NAD+ <=> 3-Sulfopyruvate + H+ + NADH in the C 00001. R07136 ((2R)-3-Sulfolactate+NAD+<=>3-Sulfopyruvate+NADH+H+), encoded by lp_3150. KEGG R07136.
- 5''-Methylthioadenosine + H2O <=> 5-Methylthio-D-ribose + Adenine in the C 00001. R01401 (5'-Methylthioadenosine+H2O<=>Adenine+5-Methylthio-D-ribose), encoded by lp_2181. KEGG R01401.
- S-Adenosyl-L-homocysteine + H2O <=> S-Ribosyl-L-homocysteine + Adenine in the C 00001. R00194 (S-Adenosyl-L-homocysteine+H2O<=>S-Ribosyl-L-homocysteine+Adenine), encoded by lp_2181. KEGG R00194.
- S-Ribosyl-L-homocysteine <=> L-Homocysteine + (S)-4,5-Dihydroxypentane-2,3-dione in the C 00001. R01291 (S-Ribosyl-L-homocysteine<=>(S)-4,5-Dihydroxypentane-2,3-dione+L-Homocysteine), encoded by lp_0774. KEGG R01291.
- L-Homocysteine + S-Adenosyl-L-methionine <=> L-Methionine + S-Adenosyl-L-homocysteine in the C 00001. R00650 (S-Adenosyl-L-methionine+L-Homocysteine<=>S-Adenosyl-L-homocysteine+L-Methionine), encoded by lp_1374 or lp_1298. KEGG R00650.
- 5-Methyltetrahydropteroyltri-L-glutamate + L-Homocysteine <=> Tetrahydropteroyltri-L-glutamate + L-Methionine in the C 00001. R04405 (5-Methyltetrahydropteroyltri-L-glutamate+L-Homocysteine<=>Tetrahydropteroyltri-L-glutamate+L-Methionine), encoded by lp_1856 or lp_2718. KEGG R04405.
- 4-Methylthio-2-oxobutanoic acid + L-Glutamate <=> L-Methionine + 2-Oxoglutarate in the C 00001. R07396 (4-Methylthio-2-oxobutanoicacid+L-Glutamate<=>L-Methionine+2-Oxoglutarate), encoded by lp_1407. KEGG R07396.
- (S)-2-Aminobutanoate + 2-Oxoglutarate <=> L-Glutamate + 2-Oxobutanoate in the C 00001. R10991 ((S)-2-Aminobutanoate+2-Oxoglutarate<=>2-Oxobutanoate+L-Glutamate), encoded by lp_2390. KEGG R10991.
- (S)-2-Aminobutanoate + (S)-Reticuline + L-Glutamate + ATP <=> (S)-Isoboldine + gamma-L-Glutamyl-L-2-aminobutyrate + ADP + Orthophosphate in the C 00001. R10993 (ATP+L-Glutamate+(S)-2-Aminobutanoate<=>ADP+Orthophosphate+gamma-L-Glutamyl-L-2-aminobutyrate), encoded by lp_2336 or lp_2324. KEGG R10993.
- gamma-L-Glutamyl-L-2-aminobutyrate + Glycine + ATP <=> Ophthalmate + ADP + Orthophosphate in the C 00001. R10994 (ATP+gamma-L-Glutamyl-L-2-aminobutyrate+Glycine<=>ADP+Orthophosphate+Ophthalmate), encoded by lp_2336. KEGG R10994.
- O-Succinyl-L-homoserine + H2O <=> Succinate + Ammonia + 2-Oxobutanoate in the C 00001. R00999 (O-Succinyl-L-homoserine+H2O<=>2-Oxobutanoate+Succinate+Ammonia), encoded by lp_0255 or lp_2634. KEGG R00999.
- O-Succinyl-L-homoserine + L-Cysteine <=> Succinate + L-Cystathionine in the C 00001. R03260 (O-Succinyl-L-homoserine+L-Cysteine<=>L-Cystathionine+Succinate), encoded by lp_2634 or lp_0255. KEGG R03260.
- O-Succinyl-L-homoserine + Hydrogen sulfide <=> Succinate + L-Homocysteine in the C 00001. R01288 (O-Succinyl-L-homoserine+Hydrogensulfide<=>L-Homocysteine+Succinate), encoded by lp_2634 or lp_0255. KEGG R01288.
- L-Cystathionine + H2O <=> L-Homocysteine + Pyruvate + Ammonia in the C 00001. R01286 (L-Cystathionine+H2O<=>L-Homocysteine+Ammonia+Pyruvate), encoded by lp_2888 or lp_3517 or lp_2751. KEGG R01286.
- L-Cysteine + H2O <=> Pyruvate + Ammonia + Hydrogen sulfide in the C 00001. R00782 (L-Cysteine+H2O<=>Hydrogensulfide+Pyruvate+Ammonia), encoded by lp_3517 or lp_2751 or lp_2888. KEGG R00782.
- L-Cystine + H2O <=> Pyruvate + Ammonia + Thiocysteine in the C 00001. R02408 (L-Cystine+H2O<=>Pyruvate+Ammonia+Thiocysteine), encoded by lp_3517 or lp_2888 or lp_2751. KEGG R02408.
- Hydrogen sulfide + O-Acetyl-L-serine <=> Acetate + L-Cysteine in the C 00001. R00897 (O-Acetyl-L-serine+Hydrogensulfide<=>L-Cysteine+Acetate), encoded by lp_0256. KEGG R00897.
- L-Cysteine + O-Acetyl-L-homoserine <=> Acetate + L-Cystathionine in the C 00001. R03217 (O-Acetyl-L-homoserine+L-Cysteine<=>L-Cystathionine+Acetate), encoded by lp_0255 or lp_2634. KEGG R03217.
- O-Acetyl-L-homoserine + Hydrogen sulfide <=> Acetate + L-Homocysteine in the C 00001. R01287 (O-Acetyl-L-homoserine+Hydrogensulfide<=>L-Homocysteine+Acetate), encoded by lp_2536. KEGG R01287.
- S-Adenosyl-L-methionine + Diphosphate + Orthophosphate <=> L-Methionine + H2O + ATP in the C 00001. R00177 (Orthophosphate+Diphosphate+S-Adenosyl-L-methionine<=>ATP+L-Methionine+H2O), encoded by lp_1301. KEGG R00177.
- L-Serine <=> Dehydroalanine + H2O in the C 00001. R00590 (L-Serine<=>Dehydroalanine+H2O), encoded by lp_0505 or lp_0506. KEGG R00590.
- Acetyl-CoA + L-Serine <=> CoA + O-Acetyl-L-serine in the C 00001. R00586 (L-Serine+Acetyl-CoA<=>O-Acetyl-L-serine+CoA), encoded by lp_0254. KEGG R00586.
- L-Homoserine + NAD+ <=> L-Aspartate 4-semialdehyde + H+ + NADH in the C 00001. R01773 (L-Homoserine+NAD+<=>L-Aspartate4-semialdehyde+NADH+H+), encoded by lp_0571 or lp_2535. KEGG R01773.
- L-Aspartate 4-semialdehyde + NADP+ + Orthophosphate <=> 4-Phospho-L-aspartate + NADPH + H+ in the C 00001. R02291 (L-Aspartate4-semialdehyde+Orthophosphate+NADP+<=>4-Phospho-L-aspartate+NADPH+H+), encoded by lp_2570 or lp_1346. KEGG R02291.
- L-Aspartate + ATP <=> ADP + 4-Phospho-L-aspartate in the C 00001. R00480 (ATP+L-Aspartate<=>ADP+4-Phospho-L-aspartate), encoded by lp_0979 or lp_2308. KEGG R00480.
- L-Homoserine + NADP+ <=> L-Aspartate 4-semialdehyde + NADPH + H+ in the C 00001. R01775 (L-Homoserine+NADP+<=>L-Aspartate4-semialdehyde+NADPH+H+), encoded by lp_0571 or lp_2535. KEGG R01775.
- Acetyl-CoA + L-Homoserine <=> CoA + O-Acetyl-L-homoserine in the C 00001. R01776 (Acetyl-CoA+L-Homoserine<=>CoA+O-Acetyl-L-homoserine), encoded by lp_2537. KEGG R01776.
- 3-Mercaptolactate + NAD+ <=> Mercaptopyruvate + H+ + NADH in the C 00001. R03104 (3-Mercaptolactate+NAD+<=>Mercaptopyruvate+NADH+H+), encoded by lp_2150 or lp_1101 or lp_0537. KEGG R03104.

Subsystem: Cysteine and methionine metabolism